NAD metabolism in Staphylococcus aureus subsp aureus MRSA177
Subsystem of AGORA2 Staphylococcus aureus subsp aureus MRSA177, a genome-scale metabolic model of Staphylococcus aureus subsp aureus MRSA177, version 2.01. It holds 10 reactions and 8 genes.

1. NAD Kinase (NADK), EC 2.7.1.23
   ATP + NAD+ → ADP + H+ + NADP+  (cytosol)
   Genes: HMPREF9529_RS11100
   Rhea 18632; KEGG R00104; MetaNetX MNXR101882

2. NAD kinase (dTTP) (NADK2), EC 2.7.1.23
   dTTP + NAD+ → dTDP + H+ + NADP+  (cytosol)
   Genes: HMPREF9529_RS11100
   MetaNetX MNXR94325

3. Purine-Nucleoside Phosphorylase (PNP), EC 2.4.2.-, 2.4.2.1
   phosphate + N-Ribosylnicotinamide ⇌ H+ + Nicotinamide + alpha-D-Ribose 1-phosphate  (cytosol)
   Genes: HMPREF9529_RS08820 or HMPREF9529_RS15290
   KEGG R02294; MetaNetX MNXR103048

4. nicotinamidase (NNAM), EC 3.5.1.19
   H2O + Nicotinamide → Nicotinate + Ammonium  (cytosol)
   Genes: HMPREF9529_RS14225
   MetaNetX MNXR83458

5. NAPRTase (NAPRT), EC 2.4.2.11
   H+ + Nicotinate + 5-Phospho-alpha-D-ribose 1-diphosphate → Nicotinate D-ribonucleotide + Diphosphate  (cytosol)
   Genes: HMPREF9529_RS14200
   MetaNetX MNXR101910

6. Nicotinate-Nucleotide Adenylyltransferase (NNATr), EC 2.7.7.1, 2.7.7.18
   ATP + H+ + Nicotinate D-ribonucleotide → Deamino-NAD+ + Diphosphate  (cytosol)
   Genes: 754026.3.463_4.peg
   Rhea 22863; KEGG R03005; MetaNetX MNXR101978

7. NAD synthase (nh3) (NADS1), EC 6.3.1.5, 6.3.5.1
   ATP + Deamino-NAD+ + Ammonium → AMP + H+ + NAD+ + Diphosphate  (cytosol)
   Genes: 754026.3.2020.peg
   Rhea 21191; KEGG R00189; MetaNetX MNXR101897

8. Nicotinate-nucleotide dimethylbenzimidazole phosphoribosyltransferase (NNDMBRT), EC 2.4.2.21
   5,6-Dimethylbenzimidazole + Nicotinate D-ribonucleotide → N1-(5-Phospho-alpha-D-ribosyl)-5,6-dimethylbenzimidazole + H+ + Nicotinate  (cytosol)
   MetaNetX MNXR3837

9. nucleotide phosphatase (NP1_r), EC 2.4.2.1
   H+ + Nicotinate + alpha-D-Ribose 1-phosphate ⇌ Nicotinate D-ribonucleoside + phosphate  (cytosol)
   Genes: HMPREF9529_RS08820 or HMPREF9529_RS15290
   MetaNetX MNXR3856

10. Nicotinate D-Ribonucleotide Phosphohydrolase (NT5C), EC 3.1.3.-, 3.1.3.5
   H2O + Nicotinate D-ribonucleotide → Nicotinate D-ribonucleoside + phosphate  (cytosol)
   Genes: HMPREF9529_RS04960
   Rhea 30938; KEGG R03346; MetaNetX MNXR102027